Cardiolipin Biosynthesis CL(14:0/14:0/15:1(9Z)/25:1(9Z)) (PW008149)

Organism: Saccharomyces cerevisiae S288C
Source: YMDB

Proteins:
Probable 1-acyl-sn-glycerol-3-phosphate acyltransferase (SLC1, YDL052C, P33333); Glycerol-3-phosphate O-acyltransferase 1 (GPT1, YBL011W, P32784); Glycerol-3-phosphate O-acyltransferase 2 (GPT2, YKR067W, P36148); Lysophospholipid acyltransferase (ALE1, YOR175C, Q08548); CDP-diacylglycerol--glycerol-3-phosphate 3-phosphatidyltransferase (PGS1, YCL004W, P25578); Phosphatidate cytidylyltransferase (CDS1, YBR029C, P38221); Cardiolipin synthase (CRD1, YDL142C, Q07560); Lipase 5 (TGL5, YOR081C, Q12043); Lipase 4 (TGL4, YKR089C, P36165); Phosphatidylglycerophosphatase GEP4, mitochondrial (GEP4, YHR100C, P38812); Taz1p (N1NWI7); Cld1p (N1P9W4); Mitochondrial distribution and morphology protein 35 (MDM35, YKL053C-A, O60200); Mitochondrial distribution and morphology protein 10 (MDM10, YAL010C, P18409); Maintenance of mitochondrial morphology protein 1 (MMM1, YLL006W, P41800); Mitochondrial distribution and morphology protein 34 (MDM34, YGL219C, P53083); Phosphatidate cytidylyltransferase, mitochondrial (TAM41, YGR046W, P53230); Protein UPS1, mitochondrial (UPS1, YLR193C, Q05776); Lysophosphatidic acid:oleoyl-CoA acyltransferase 1 (LOA1, YPR139C, Q06508); Mitochondrial distribution and morphology protein 12 (MDM12, YOL009C, Q92328)

Metabolites:
Coenzyme A; Glycerol 3-phosphate; Pyrophosphate; LPA(16:0/0:0); Cytidine triphosphate; Palmityl-CoA; Dihydroxyacetone phosphate; Cytidine monophosphate; NADPH; NADP; hexadec-2-enoyl-CoA; palmitoyl-CoA; hydron; water; phosphate; PA(16:0/16:1(9Z)); CL(14:0/14:0/15:1(9Z)/25:1(9Z)); 1-MLCL(0:0/14:0/14:0/15:1(9Z)); 2-MLCL(14:0/14:0/15:1(9Z)/0:0); CDP-DG(14:0/14:0); CDP-DG(15:1(9Z)/25:1(9Z)); PA(14:0/14:0); PG(14:0/14:0); Glycerone phosphate; PGP(14:0/14:0)

Reactions of these enzymes among the pathway's metabolites:
1. PA(14:0/14:0) + hydron + Cytidine triphosphate => Pyrophosphate + CDP-DG(14:0/14:0); enzyme: Phosphatidate cytidylyltransferase (CDS1), Phosphatidate cytidylyltransferase, mitochondrial (TAM41)
2. CDP-DG(14:0/14:0) + Glycerol 3-phosphate => PGP(14:0/14:0) + hydron + Cytidine monophosphate; enzyme: CDP-diacylglycerol--glycerol-3-phosphate 3-phosphatidyltransferase (PGS1)
3. PGP(14:0/14:0) + water => phosphate + PG(14:0/14:0); enzyme: Phosphatidylglycerophosphatase GEP4, mitochondrial (GEP4)
4. PG(14:0/14:0) + CDP-DG(15:1(9Z)/25:1(9Z)) => Cytidine monophosphate + Hydrogen Ion + CL(14:0/14:0/15:1(9Z)/25:1(9Z)); enzyme: Cardiolipin synthase (CRD1)
5. CL(14:0/14:0/15:1(9Z)/25:1(9Z)) => 1-MLCL(0:0/14:0/14:0/15:1(9Z)); enzyme: Cld1p (N1P9W4)
6. 2-MLCL(14:0/14:0/15:1(9Z)/0:0) => CL(14:0/14:0/15:1(9Z)/25:1(9Z)); enzyme: Taz1p (N1NWI7)